Haemophilus_parainfluenzael (ChildrenGutMicrobialGEMs): Pentose phosphate pathway
Organism: an organism that the file does not name
9 reactions.

1. beta-D-Glucose-6-phosphate:NADP+ 1-oxoreductase (rxn01975), EC 1.1.1.49
   NADP + beta-D-Glucose 6-phosphate <-> H+ + NADPH + 6-phospho-D-glucono-1-5-lactone  (cyrosol)

2. 6-Phospho-D-glucono-1,5-lactone lactonohydrolase (rxn01476), EC 3.1.1.31
   H2O + 6-phospho-D-glucono-1-5-lactone -> H+ + 6-Phospho-D-gluconate  (cyrosol)

3. 6-Phospho-D-gluconate:NADP+ 2-oxidoreductase (decarboxylating) (rxn01115), EC 1.1.1.44
   NADP + 6-Phospho-D-gluconate -> NADPH + CO2 + D-Ribulose5-phosphate  (cyrosol)

4. D-Ribulose-5-phosphate 3-epimerase (rxn01116), EC 5.1.3.1
   D-Ribulose5-phosphate <-> D-Xylulose5-phosphate  (cyrosol)

5. Sedoheptulose-7-phosphate:D-glyceraldehyde-3-phosphate (rxn01200), EC 2.2.1.1
   Glyceraldehyde3-phosphate + Sedoheptulose7-phosphate <-> D-Xylulose5-phosphate + ribose-5-phosphate  (cyrosol)

6. ATP:D-ribose-5-phosphate pyrophosphotransferase (rxn00770), EC 2.7.6.1
   ATP + ribose-5-phosphate <-> AMP + PRPP  (cyrosol)

7. D-Ribose-5-phosphate ketol-isomerase (rxn00777), EC 5.3.1.6
   ribose-5-phosphate <-> D-Ribulose5-phosphate  (cyrosol)

8. 2-Deoxy-D-ribose-5-phosphate acetaldehyde-lyase (rxn00784), EC 4.1.2.4
   deoxyribose-5-phosphate <-> Glyceraldehyde3-phosphate + Acetaldehyde  (cyrosol)

9. Sedoheptulose-7-phosphate:D-glyceraldehyde-3-phosphate (rxn01333), EC 2.2.1.2
   Glyceraldehyde3-phosphate + Sedoheptulose7-phosphate <-> D-fructose-6-phosphate + D-Erythrose4-phosphate  (cyrosol)